Fatty acid oxidation in Cutibacterium acnes HL063PA1
Subsystem of AGORA2 Cutibacterium acnes HL063PA1, a genome-scale metabolic model of Cutibacterium acnes HL063PA1, version 2.01. It holds 4 reactions and 5 genes.

1. O-Acylcarnitine acylhydrolase
   H2O + O-Acylcarnitine ⇌ R total + L-Carnitine + H+  (cytosol)
   Genes: WP_002518421.1

2. Acetyl Coenzyme A Carboxylase, EC 6.4.1.2
   Acetyl-CoA + ATP + Bicarbonate → ADP + H+ + Malonyl-CoA + phosphate  (cytosol)
   Genes: WP_002522304.1

3. Malonyl Coenzyme A-Acp Transacylase, EC 2.3.1.85
   acyl carrier protein + Malonyl-CoA ⇌ CoA + Malonyl-[acyl-carrier protein]  (cytosol)
   Genes: HMPREF9611_RS02775

4. Acetyl Coenzyme A Acp Transacylase, EC 2.3.1.38
   acyl carrier protein + Acetyl-CoA ⇌ Acetyl-ACP + CoA  (cytosol)
   Genes: HMPREF9611_RS02790 and HMPREF9611_RS02780